Pathway: Biosynthesis of secondary metabolites - Escherichia coli O26:H11 11368 (EHEC) (part 3 of 3)
KEGG pathway eoj01110
Organism: Escherichia coli O26:H11 11368 (EHEC) (Prokaryotes > Bacteria > Enterobacteria > Escherichia)
Genes are placed on KEGG's reference pathway by orthology. The organism may not use every step.

Further reactions:
  L-Ornithine <=> Putrescine. L-Ornithine <=> Putrescine + CO2 (R00670, EC 4.1.1.17). Catalysed by ornithine decarboxylase: speF (ECO26_0755), speC (ECO26_4067).
  N-Methylputrescine <=> 1-Methylpyrrolinium. N-Methylputrescine + Oxygen + H+ <=> 1-Methylpyrrolinium + Hydrogen peroxide + Ammonia (R04027, EC 1.4.3.21). Catalysed by primary-amine oxidase: tynA.
  S-Adenosylmethioninamine + Putrescine <=> Spermidine. S-Adenosylmethioninamine + Putrescine <=> 5'-Methylthioadenosine + Spermidine (R01920, EC 2.5.1.16). Catalysed by spermidine synthase: speE (ECO26_0123).
  sn-Glycerol 3-phosphate <=> Glycerone phosphate. sn-Glycerol 3-phosphate + NAD+ <=> Glycerone phosphate + NADH + H+ (R00842, EC 1.1.1.94). Catalysed by glycerol-3-phosphate dehydrogenase (NAD(P)+): gpsA (ECO26_4989).
  sn-Glycerol 3-phosphate <=> Glycerone phosphate. sn-Glycerol 3-phosphate + NADP+ <=> Glycerone phosphate + NADPH + H+ (R00844, EC 1.1.1.94). Catalysed by glycerol-3-phosphate dehydrogenase (NAD(P)+): gpsA.
  sn-Glycerol 3-phosphate <=> Glycerone phosphate. sn-Glycerol 3-phosphate + FAD <=> Glycerone phosphate + FADH2 (R00848, EC 1.1.5.3). Catalysed by glycerol-3-phosphate dehydrogenase: glpA (ECO26_3234), glpD (ECO26_4513); glycerol-3-phosphate dehydrogenase subunit B: glpA (ECO26_3235); glycerol-3-phosphate dehydrogenase subunit C: glpC (ECO26_3236).
  sn-Glycerol 3-phosphate <=> 1-Acyl-sn-glycerol 3-phosphate. sn-Glycerol 3-phosphate + Acyl-CoA <=> 1-Acyl-sn-glycerol 3-phosphate + CoA (R00851, EC 2.3.1.15). Catalysed by glycerol-3-phosphate O-acyltransferase: plsB (ECO26_5157).
  sn-Glycerol 3-phosphate <=> 1-Acyl-sn-glycerol 3-phosphate. Acyl phosphate + sn-Glycerol 3-phosphate <=> 1-Acyl-sn-glycerol 3-phosphate + Orthophosphate (R12241, EC 2.3.1.275). Catalysed by acyl phosphate:glycerol-3-phosphate acyltransferase: ygiH (ECO26_4161).
  D-Ribulose 5-phosphate <=> D-Xylulose 5-phosphate (R01529, EC 5.1.3.1). Catalysed by ribulose-phosphate 3-epimerase: rpe (ECO26_4474).
  2-Polyprenyl-6-methoxyphenol <=> 2-Polyprenyl-6-methoxy-1,4-benzoquinone. 2-Polyprenyl-6-methoxyphenol + Oxygen <=> 2-Polyprenyl-6-methoxy-1,4-benzoquinone + H2O (R08773, EC 1.14.13.-). Catalysed by 2-octaprenyl-6-methoxyphenol hydroxylase: ubiH.
  2-Polyprenyl-6-methoxy-1,4-benzoquinone <=> 2-Polyprenyl-3-methyl-6-methoxy-1,4-benzoquinone. 2-Polyprenyl-6-methoxy-1,4-benzoquinone + S-Adenosyl-L-methionine <=> 2-Polyprenyl-3-methyl-6-methoxy-1,4-benzoquinone + S-Adenosyl-L-homocysteine (R08774). Catalysed by demethylmenaquinone methyltransferase / 2-methoxy-6-polyprenyl-1,4-benzoquinol methylase: ubiE.
  2-Polyprenyl-3-methyl-6-methoxy-1,4-benzoquinone <=> 2-Polyprenyl-3-methyl-5-hydroxy-6-methoxy-1,4-benzoquinone. 2-Polyprenyl-3-methyl-6-methoxy-1,4-benzoquinone + Reduced acceptor + Oxygen <=> 2-Polyprenyl-3-methyl-5-hydroxy-6-methoxy-1,4-benzoquinone + Acceptor + H2O (R08775, EC 1.14.13.-). Catalysed by 3-demethoxyubiquinol 3-hydroxylase: ubiF.
  D-Fructose 6-phosphate <=> D-Fructose 1,6-bisphosphate. ATP + D-Fructose 6-phosphate <=> ADP + D-Fructose 1,6-bisphosphate (R00756, EC 2.7.1.11). Catalysed by 6-phosphofructokinase 1: pfkA (ECO26_4669); 6-phosphofructokinase 2: pfkB (ECO26_2496).
  D-Fructose 1,6-bisphosphate <=> Glycerone phosphate + D-Glyceraldehyde 3-phosphate (R01068, EC 4.1.2.13). Catalysed by fructose-bisphosphate aldolase, class II: fbaA (ECO26_4012); fructose-bisphosphate aldolase, class I: fbaB (ECO26_3006).
  D-Glyceraldehyde 3-phosphate <=> Glycerone phosphate (R01015, EC 5.3.1.1). Catalysed by triosephosphate isomerase (TIM): tpiA (ECO26_4666).
  D-Glyceraldehyde 3-phosphate <=> 3-Phospho-D-glyceroyl phosphate. D-Glyceraldehyde 3-phosphate + Orthophosphate + NAD+ <=> 3-Phospho-D-glyceroyl phosphate + NADH + H+ (R01061, EC 1.2.1.12). Catalysed by glyceraldehyde 3-phosphate dehydrogenase (phosphorylating): gapC (ECO26_2015), gapA (ECO26_2546).
  D-Glyceraldehyde 3-phosphate + D-Fructose 6-phosphate <=> D-Erythrose 4-phosphate + D-Xylulose 5-phosphate. D-Fructose 6-phosphate + D-Glyceraldehyde 3-phosphate <=> D-Erythrose 4-phosphate + D-Xylulose 5-phosphate (R01067, EC 2.2.1.1). Catalysed by transketolase: tktB (ECO26_3508), tktA (ECO26_4026).
  D-Glyceraldehyde 3-phosphate + Sedoheptulose 7-phosphate <=> D-Xylulose 5-phosphate + D-Ribose 5-phosphate. Sedoheptulose 7-phosphate + D-Glyceraldehyde 3-phosphate <=> D-Ribose 5-phosphate + D-Xylulose 5-phosphate (R01641, EC 2.2.1.1). Catalysed by transketolase: tktB, tktA.
  D-Ribose 5-phosphate <=> 5-Phospho-alpha-D-ribose 1-diphosphate. ATP + D-Ribose 5-phosphate <=> AMP + 5-Phospho-alpha-D-ribose 1-diphosphate (R01049, EC 2.7.6.1). Catalysed by ribose-phosphate pyrophosphokinase: prsA (ECO26_1720).
  D-Ribose 5-phosphate <=> D-Ribulose 5-phosphate (R01056, EC 5.3.1.6). Catalysed by ribose 5-phosphate isomerase A: rpiA (ECO26_4002); ribose 5-phosphate isomerase B: ECO26_5203.
  D-Glyceraldehyde 3-phosphate + Sedoheptulose 7-phosphate <=> D-Erythrose 4-phosphate + D-Fructose 6-phosphate. Sedoheptulose 7-phosphate + D-Glyceraldehyde 3-phosphate <=> D-Erythrose 4-phosphate + D-Fructose 6-phosphate (R08575, EC 2.2.1.2). Catalysed by transaldolase: talB (ECO26_0008), talA (ECO26_3507).
  D-Fructose 6-phosphate <=> D-Fructose 1,6-bisphosphate. D-Fructose 1,6-bisphosphate + H2O <=> D-Fructose 6-phosphate + Orthophosphate (R00762, EC 3.1.3.11). Catalysed by fructose-1,6-bisphosphatase II: yggF (ECO26_4022), glpX (ECO26_4660); fructose-1,6-bisphosphatase I: fbp (ECO26_5399).
  2-Oxoadipate <=> Glutaryl-CoA. 2-Oxoadipate + CoA + NAD+ <=> Glutaryl-CoA + CO2 + NADH + H+ (R01933, EC 1.2.1.-). Catalysed by dihydrolipoyl dehydrogenase: lpd; 2-oxoglutarate dehydrogenase E2 component (dihydrolipoamide succinyltransferase): sucB.
  Indole <=> L-Tryptophan. L-Serine + Indole <=> L-Tryptophan + H2O (R00674, EC 4.2.1.20). Catalysed by tryptophan synthase alpha chain: trpA; tryptophan synthase beta chain: trpB.
  S-Adenosyl-L-methionine <=> S-Adenosylmethioninamine. S-Adenosyl-L-methionine + H+ <=> S-Adenosylmethioninamine + CO2 (R00178, EC 4.1.1.50). Catalysed by S-adenosylmethionine decarboxylase: speD (ECO26_0122).
  Shikimate <=> 3-Dehydroshikimate. Shikimate + NAD+ <=> 3-Dehydroshikimate + NADH + H+ (R06847, EC 1.1.1.282). Catalysed by quinate/shikimate dehydrogenase: ydiB.
  L-Arginine <=> Agmatine. L-Arginine <=> Agmatine + CO2 (R00566, EC 4.1.1.19). Catalysed by arginine decarboxylase: adiA (ECO26_5229); arginine decarboxylase: speA (ECO26_4037).
  Agmatine <=> Putrescine. Agmatine + H2O <=> Putrescine + Urea (R01157, EC 3.5.3.11). Catalysed by agmatinase: speB (ECO26_4035).
  Prephenate <=> 3-(4-Hydroxyphenyl)pyruvate. Prephenate + NAD+ <=> 3-(4-Hydroxyphenyl)pyruvate + CO2 + NADH + H+ (R01728, EC 1.3.1.12). Catalysed by chorismate mutase / prephenate dehydrogenase: tyrA.
  Isocitrate <=> Oxalosuccinate. Isocitrate + NADP+ <=> Oxalosuccinate + NADPH + H+ (R01899, EC 1.1.1.42). Catalysed by isocitrate dehydrogenase: icd (ECO26_1670).
  Oxalosuccinate <=> 2-Oxoglutarate. Oxalosuccinate <=> 2-Oxoglutarate + CO2 (R00268, EC 1.1.1.42). Catalysed by isocitrate dehydrogenase: icd.
  (S)-Malate <=> Oxaloacetate. (S)-Malate + Quinone <=> Oxaloacetate + Hydroquinone (R00361, EC 1.1.5.4). Catalysed by malate dehydrogenase (quinone): mqo (ECO26_3137).
  (S)-Malate <=> Fumarate. (S)-Malate <=> Fumarate + H2O (R01082, EC 4.2.1.2). Catalysed by fumarate hydratase D: ydhZ (ECO26_2403); fumarate hydratase, class I: fumA (ECO26_2340), fumB (ECO26_5234); fumarate hydratase, class II: fumC (ECO26_2339); fumarate hydratase E: yggD (ECO26_4021).
  D-Glucose 1-phosphate <=> alpha-D-Glucose 6-phosphate (R00959, EC 5.4.2.2). Catalysed by phosphoglucomutase: pgm (ECO26_0753).
  alpha-D-Glucose 6-phosphate <=> beta-D-Glucose 6-phosphate (R02739, EC 5.1.3.15, 5.3.1.9). Catalysed by glucose-6-phosphate 1-epimerase: yeaD (ECO26_2547); glucose-6-phosphate isomerase: pgi (ECO26_5140).
  beta-D-Glucose 6-phosphate <=> D-Glucono-1,5-lactone 6-phosphate. beta-D-Glucose 6-phosphate + NADP+ <=> D-Glucono-1,5-lactone 6-phosphate + NADPH + H+ (R02736, EC 1.1.1.363, 1.1.1.49). Catalysed by glucose-6-phosphate 1-dehydrogenase: zwf (ECO26_2690).
  D-Glucono-1,5-lactone 6-phosphate <=> 6-Phospho-D-gluconate. D-Glucono-1,5-lactone 6-phosphate + H2O <=> 6-Phospho-D-gluconate (R02035, EC 3.1.1.31). Catalysed by 6-phosphogluconolactonase: ybhE (ECO26_0821).
  6-Phospho-D-gluconate <=> D-Ribulose 5-phosphate. 6-Phospho-D-gluconate + NADP+ <=> D-Ribulose 5-phosphate + CO2 + NADPH + H+ (R01528, EC 1.1.1.44). Catalysed by 6-phosphogluconate dehydrogenase: gnd (ECO26_2940).
  6-Phospho-D-gluconate <=> D-Ribulose 5-phosphate. 6-Phospho-D-gluconate + NAD+ <=> D-Ribulose 5-phosphate + CO2 + NADH + H+ (R10221, EC 1.1.1.343). Catalysed by 6-phosphogluconate dehydrogenase: gnd.
  beta-D-Glucose 6-phosphate <=> D-Glucono-1,5-lactone 6-phosphate. beta-D-Glucose 6-phosphate + NAD+ <=> D-Glucono-1,5-lactone 6-phosphate + NADH + H+ (R10907, EC 1.1.1.363). Catalysed by glucose-6-phosphate 1-dehydrogenase: zwf.
  alpha-D-Glucose 6-phosphate <=> beta-D-Fructose 6-phosphate (R02740, EC 5.3.1.9). Catalysed by glucose-6-phosphate isomerase: pgi.
  alpha-D-Glucose 6-phosphate <=> D-Fructose 6-phosphate (R13199, EC 5.3.1.9). Catalysed by glucose-6-phosphate isomerase: pgi.
  D-Glucose 1-phosphate <=> D-Glucose 6-phosphate (R08639, EC 5.4.2.2). Catalysed by phosphoglucomutase: pgm.
  D-Glucose 6-phosphate <=> D-Glucose. ATP + D-Glucose <=> ADP + D-Glucose 6-phosphate (R00299, EC 2.7.1.2). Catalysed by glucokinase: glk (ECO26_3448).
  D-Gluconic acid <=> 6-Phospho-D-gluconate. ATP + D-Gluconic acid <=> ADP + 6-Phospho-D-gluconate (R01737, EC 2.7.1.12). Catalysed by gluconokinase: gntK (ECO26_4526).
  D-Glucose <=> D-Glucono-1,5-lactone. D-Glucose + Ubiquinone <=> D-Glucono-1,5-lactone + Ubiquinol (R06620, EC 1.1.5.2). Catalysed by quinoprotein glucose dehydrogenase: gcd (ECO26_0126).
  D-Glucose 6-phosphate <=> D-Fructose 6-phosphate (R00771, EC 5.3.1.9). Catalysed by glucose-6-phosphate isomerase: pgi.
  1D-myo-Inositol 3-phosphate <=> myo-Inositol. 1D-myo-Inositol 3-phosphate + H2O <=> myo-Inositol + Orthophosphate (R01187, EC 3.1.3.25). Catalysed by myo-inositol-1(or 4)-monophosphatase: suhB (ECO26_3580).
  Starch <=> D-Glucose 1-phosphate. Starch + Orthophosphate <=> Amylose + D-Glucose 1-phosphate (R02111, EC 2.4.1.1). Catalysed by glycogen phosphorylase: malP (ECO26_4505), glgP (ECO26_4518); 4-alpha-glucanotransferase: malQ (ECO26_4504).
  Starch <=> Maltose + Dextrin. Starch <=> Dextrin + Maltose (R02112, EC 3.2.1.1, 3.2.1.133). Catalysed by alpha-amylase: amyA (ECO26_2819), malS (ECO26_5030); cyclomaltodextrinase / maltogenic alpha-amylase / neopullulanase: ECO26_2696.
  Maltodextrin <=> Maltose. Maltodextrin + H2O <=> Maltose (R11262, EC 3.2.1.1, 3.2.1.133). Catalysed by alpha-amylase: amyA, malS; cyclomaltodextrinase / maltogenic alpha-amylase / neopullulanase: ECO26_2696.
  alpha,alpha-Trehalose <=> D-Glucose. alpha,alpha-Trehalose + H2O <=> 2 D-Glucose (R00010, EC 3.2.1.28). Catalysed by alpha,alpha-trehalase: treA (ECO26_1710), treF (ECO26_4609).
  L-Homoserine <=> O-Succinyl-L-homoserine. Succinyl-CoA + L-Homoserine <=> CoA + O-Succinyl-L-homoserine (R01777, EC 2.3.1.46). Catalysed by homoserine O-succinyltransferase/O-acetyltransferase: metA (ECO26_5117).
  O-Succinyl-L-homoserine <=> Succinate + L-Cystathionine. O-Succinyl-L-homoserine + L-Cysteine <=> L-Cystathionine + Succinate (R03260, EC 2.5.1.48). Catalysed by cystathionine gamma-synthase: metB (ECO26_4645).
  Succinate <=> Succinyl-CoA. ATP + Succinate + CoA <=> ADP + Orthophosphate + Succinyl-CoA (R00405, EC 6.2.1.5). Catalysed by succinyl-CoA synthetase alpha subunit: sucD (ECO26_0789); succinyl-CoA synthetase beta subunit: sucC (ECO26_0788).
  Succinate <=> Fumarate. Quinone + Succinate <=> Hydroquinone + Fumarate (R02164, EC 1.3.5.1). Catalysed by succinate dehydrogenase flavoprotein subunit: sdhA (ECO26_0784); succinate dehydrogenase iron-sulfur subunit: sdhB (ECO26_0785); succinate dehydrogenase cytochrome b subunit: sdhC (ECO26_0782); succinate dehydrogenase membrane anchor subunit: sdhD (ECO26_0783); succinate dehydrogenase flavoprotein subunit: frdA (ECO26_5323); succinate dehydrogenase iron-sulfur subunit: frdB (ECO26_5322); succinate dehydrogenase subunit C: frdC (ECO26_5321); succinate dehydrogenase subunit D: frdD (ECO26_5320).
  L-Threonine <=> Glycine. L-Threonine <=> Glycine + Acetaldehyde (R00751, EC 4.1.2.48). Catalysed by threonine aldolase: ltaE (ECO26_0997).
  L-Threonine <=> 2-Oxobutanoate. L-Threonine <=> 2-Oxobutanoate + Ammonia (R00996, EC 4.3.1.19). Catalysed by threonine dehydratase: tdcB, ilvA.
  Fe-coproporphyrin III <=> Coproporphyrin III. Fe-coproporphyrin III + 2 H+ <=> Coproporphyrin III + Fe2+ (R11329, EC 4.99.1.9). Catalysed by protoporphyrin/coproporphyrin ferrochelatase: hemH.
  Aminofructose 6-phosphate <=> Iminoerythrose 4-phosphate. Aminofructose 6-phosphate + D-Ribose 5-phosphate <=> Iminoerythrose 4-phosphate + Sedoheptulose 7-phosphate (R06590, EC 2.2.1.1). Catalysed by transketolase: tktB, tktA.
  Cadaverine <=> 5-Aminopentanal. Cadaverine + H2O + Oxygen <=> 5-Aminopentanal + Ammonia + Hydrogen peroxide (R06740, EC 1.4.3.21). Catalysed by primary-amine oxidase: tynA.
  AMP <=> ADP. ATP + AMP <=> 2 ADP (R00127, EC 2.7.4.3). Catalysed by adenylate kinase: adk (ECO26_0509).
  IMP <=> 1-(5'-Phosphoribosyl)-5-formamido-4-imidazolecarboxamide. IMP + H2O <=> 1-(5'-Phosphoribosyl)-5-formamido-4-imidazolecarboxamide (R01127, EC 3.5.4.10). Catalysed by phosphoribosylaminoimidazolecarboxamide formyltransferase / IMP cyclohydrolase: purH (ECO26_5115).
  IMP <=> Xanthosine 5'-phosphate. IMP + NAD+ + H2O <=> Xanthosine 5'-phosphate + NADH + H+ (R01130, EC 1.1.1.205). Catalysed by IMP dehydrogenase: guaB (ECO26_3555).
  Xanthosine 5'-phosphate <=> Xanthine. Xanthosine 5'-phosphate + Diphosphate <=> Xanthine + 5-Phospho-alpha-D-ribose 1-diphosphate (R02142, EC 2.4.2.22, 2.4.2.8). Catalysed by hypoxanthine phosphoribosyltransferase: hpt (ECO26_0127); xanthine phosphoribosyltransferase: gpt (ECO26_0294).
  Xanthosine 5'-phosphate <=> Xanthosine. Xanthosine 5'-phosphate + H2O <=> Xanthosine + Orthophosphate (R02719, EC 3.1.3.5). Catalysed by 5'-nucleotidase: nagD (ECO26_0739); 5'/3'-nucleotidase: surE (ECO26_3813); 5'-nucleotidase / UDP-sugar diphosphatase: ushA (ECO26_0515).
  Xanthosine <=> Xanthine. Xanthosine + Orthophosphate <=> Xanthine + alpha-D-Ribose 1-phosphate (R02297, EC 2.4.2.1). Catalysed by purine-nucleoside phosphorylase: xapA (ECO26_3459); purine-nucleoside phosphorylase: deoD (ECO26_5590); purine/pyrimidine-nucleoside phosphorylase: yaiE (ECO26_0424).
  L-Asparagine <=> L-Aspartate. ATP + L-Aspartate + Ammonia <=> AMP + Diphosphate + L-Asparagine (R00483, EC 6.3.1.1). Catalysed by aspartate--ammonia ligase: asnA (ECO26_4834).
  L-Asparagine <=> L-Aspartate. L-Asparagine + H2O <=> L-Aspartate + Ammonia (R00485, EC 3.5.1.1). Catalysed by L-asparaginase: ansA (ECO26_2542), ansB (ECO26_4059); L-asparaginase / beta-aspartyl-peptidase: iaaA (ECO26_0955).
  Sulfate <=> Adenylyl sulfate. ATP + Sulfate <=> Diphosphate + Adenylyl sulfate (R00529, EC 2.7.7.4). Catalysed by sulfate adenylyltransferase subunit 1: cysN (ECO26_3820); sulfate adenylyltransferase subunit 2: cysD (ECO26_3821).
  L-Asparagine <=> L-Aspartate. ATP + L-Aspartate + L-Glutamine + H2O <=> AMP + Diphosphate + L-Asparagine + L-Glutamate (R00578, EC 6.3.5.4). Catalysed by asparagine synthase (glutamine-hydrolysing): asnB (ECO26_0738).
  N-Acetylornithine <=> L-Ornithine. N-Acetylornithine + H2O <=> Acetate + L-Ornithine (R00669, EC 3.5.1.16). Catalysed by acetylornithine deacetylase: argE (ECO26_5074).
  Ethanol <=> Acetaldehyde. Ethanol + NADP+ <=> Acetaldehyde + NADPH + H+ (R00746, EC 1.1.1.2). Catalysed by alcohol/geraniol dehydrogenase (NADP+): yjgB (ECO26_5434); alcohol dehydrogenase (NADP+): yahK (ECO26_0364).
  Ethanol <=> Acetaldehyde. Ethanol + NAD+ <=> Acetaldehyde + NADH + H+ (R00754, EC 1.1.1.1). Catalysed by alcohol dehydrogenase: ECO26_4684; S-(hydroxymethyl)glutathione dehydrogenase / alcohol dehydrogenase: frmA (ECO26_0392); alcohol dehydrogenase: eutG (ECO26_3496); acetaldehyde dehydrogenase / alcohol dehydrogenase: adhE (ECO26_1752); alcohol dehydrogenase, propanol-preferring: adhP (ECO26_2076); alcohol dehydrogenase: ECO26_4684, yiaY (ECO26_5012).
  5-Phosphoribosylamine <=> 5-Phospho-alpha-D-ribose 1-diphosphate. 5-Phosphoribosylamine + Diphosphate + L-Glutamate <=> L-Glutamine + 5-Phospho-alpha-D-ribose 1-diphosphate + H2O (R01072, EC 2.4.2.14). Catalysed by amidophosphoribosyltransferase: purF (ECO26_3300).
  L-Leucine <=> 4-Methyl-2-oxopentanoate. L-Leucine + 2-Oxoglutarate <=> 4-Methyl-2-oxopentanoate + L-Glutamate (R01090, EC 2.6.1.42). Catalysed by branched-chain amino acid aminotransferase: ilvE.
  Phenyllactate <=> Phenylpyruvate. Phenyllactate + NAD+ <=> Phenylpyruvate + NADH + H+ (R01370, EC 1.1.1.237). Catalysed by hydroxycarboxylate dehydrogenase B: ybiC (ECO26_0924).
  Phenyllactate <=> Phenylpyruvate. Phenyllactate + NADP+ <=> Phenylpyruvate + NADPH + H+ (R01371, EC 1.1.1.237). Catalysed by hydroxycarboxylate dehydrogenase B: ybiC.
  alpha-D-Glucose <=> beta-D-Glucose (R01602, EC 5.1.3.3). Catalysed by aldose 1-epimerase: galM (ECO26_0810).
  beta-D-Glucose <=> beta-D-Glucose 6-phosphate. ATP + beta-D-Glucose <=> ADP + beta-D-Glucose 6-phosphate (R01600, EC 2.7.1.2). Catalysed by glucokinase: glk.
  Apo-[acyl-carrier protein] <=> Acyl-carrier protein. CoA + Apo-[acyl-carrier protein] <=> Adenosine 3',5'-bisphosphate + Acyl-carrier protein (R01625, EC 2.7.8.7). Catalysed by holo-[acyl-carrier protein] synthase: acpS (ECO26_3610); enterobactin synthetase component D / holo-[acyl-carrier protein] synthase: entD.
  alpha-D-Glucose <=> alpha-D-Glucose 6-phosphate. ATP + alpha-D-Glucose <=> ADP + alpha-D-Glucose 6-phosphate (R01786, EC 2.7.1.2). Catalysed by glucokinase: glk.
  (S)-3-Hydroxybutanoyl-CoA <=> Acetoacetyl-CoA. (S)-3-Hydroxybutanoyl-CoA + NAD+ <=> Acetoacetyl-CoA + NADH + H+ (R01975, EC 1.1.1.35). Catalysed by 3-hydroxyacyl-CoA dehydrogenase / enoyl-CoA hydratase / 3-hydroxybutyryl-CoA epimerase: yfcX (ECO26_3328); 3-hydroxyacyl-CoA dehydrogenase / enoyl-CoA hydratase / 3-hydroxybutyryl-CoA epimerase / enoyl-CoA isomerase: fadB (ECO26_4741).
  N-Acetylornithine <=> N-Acetyl-L-glutamate 5-semialdehyde. N-Acetylornithine + 2-Oxoglutarate <=> N-Acetyl-L-glutamate 5-semialdehyde + L-Glutamate (R02283, EC 2.6.1.11). Catalysed by acetylornithine/N-succinyldiaminopimelate aminotransferase: argD (ECO26_4448).
  Bilirubin beta-diglucuronide <=> D-Urobilinogen. Bilirubin beta-diglucuronide + 2 H2O + 3 Reduced acceptor <=> D-Urobilinogen + 2 D-Glucuronate + 3 Acceptor (R04979, EC 3.2.1.31). Catalysed by beta-glucuronidase: gusA (ECO26_2345).
  Prunasin <=> Mandelonitrile. Prunasin + H2O <=> Mandelonitrile + D-Glucose (R02558, EC 3.2.1.21). Catalysed by beta-glucosidase: bglX.
  Prunasin <=> Amygdalin. Prunasin + D-Glucose <=> Amygdalin + H2O (R02985, EC 3.2.1.21). Catalysed by beta-glucosidase: bglX.
  (S)-3-Hydroxybutanoyl-CoA <=> Crotonoyl-CoA. (S)-3-Hydroxybutanoyl-CoA <=> Crotonoyl-CoA + H2O (R03026, EC 4.2.1.17). Catalysed by enoyl-CoA hydratase: paaF (ECO26_1997); 3-hydroxyacyl-CoA dehydrogenase / enoyl-CoA hydratase / 3-hydroxybutyryl-CoA epimerase: yfcX; 3-hydroxyacyl-CoA dehydrogenase / enoyl-CoA hydratase / 3-hydroxybutyryl-CoA epimerase / enoyl-CoA isomerase: fadB.
  (R)-3-(4-Hydroxyphenyl)lactate <=> 3-(4-Hydroxyphenyl)pyruvate. (R)-3-(4-Hydroxyphenyl)lactate + NAD+ <=> 3-(4-Hydroxyphenyl)pyruvate + NADH + H+ (R03337, EC 1.1.1.237). Catalysed by hydroxycarboxylate dehydrogenase B: ybiC.
  (R)-3-(4-Hydroxyphenyl)lactate <=> 3-(4-Hydroxyphenyl)pyruvate. (R)-3-(4-Hydroxyphenyl)lactate + NADP+ <=> 3-(4-Hydroxyphenyl)pyruvate + NADPH + H+ (R03339, EC 1.1.1.237). Catalysed by hydroxycarboxylate dehydrogenase B: ybiC.
  5-Phosphoribosylamine <=> 5'-Phosphoribosylglycinamide. ATP + 5-Phosphoribosylamine + Glycine <=> ADP + Orthophosphate + 5'-Phosphoribosylglycinamide (R04144, EC 6.3.4.13). Catalysed by phosphoribosylamine---glycine ligase: purD (ECO26_5114).
  5'-Phosphoribosylglycinamide <=> 5'-Phosphoribosyl-N-formylglycinamide. 10-Formyltetrahydrofolate + 5'-Phosphoribosylglycinamide <=> Tetrahydrofolate + 5'-Phosphoribosyl-N-formylglycinamide (R04325, EC 2.1.2.2). Catalysed by phosphoribosylglycinamide formyltransferase 1: purN (ECO26_3547).
  5'-Phosphoribosyl-N-formylglycinamide <=> 2-(Formamido)-N1-(5'-phosphoribosyl)acetamidine. ATP + 5'-Phosphoribosyl-N-formylglycinamide + L-Glutamine + H2O <=> ADP + Orthophosphate + 2-(Formamido)-N1-(5'-phosphoribosyl)acetamidine + L-Glutamate (R04463, EC 6.3.5.3). Catalysed by phosphoribosylformylglycinamidine synthase: purL (ECO26_3604).
  2-(Formamido)-N1-(5'-phosphoribosyl)acetamidine <=> Aminoimidazole ribotide. ATP + 2-(Formamido)-N1-(5'-phosphoribosyl)acetamidine <=> ADP + Orthophosphate + Aminoimidazole ribotide (R04208, EC 6.3.3.1). Catalysed by phosphoribosylformylglycinamidine cyclo-ligase: purM (ECO26_3546).
  Aminoimidazole ribotide <=> 5-Carboxyamino-1-(5-phospho-D-ribosyl)imidazole. ATP + Aminoimidazole ribotide + HCO3- <=> ADP + Orthophosphate + 5-Carboxyamino-1-(5-phospho-D-ribosyl)imidazole (R07404, EC 6.3.4.18). Catalysed by 5-(carboxyamino)imidazole ribonucleotide synthase: purK (ECO26_0555).
  5-Carboxyamino-1-(5-phospho-D-ribosyl)imidazole <=> 1-(5-Phospho-D-ribosyl)-5-amino-4-imidazolecarboxylate (R07405, EC 5.4.99.18). Catalysed by 5-(carboxyamino)imidazole ribonucleotide mutase: purE (ECO26_0556).
  1-(5-Phospho-D-ribosyl)-5-amino-4-imidazolecarboxylate <=> 1-(5'-Phosphoribosyl)-5-amino-4-(N-succinocarboxamide)-imidazole. ATP + 1-(5-Phospho-D-ribosyl)-5-amino-4-imidazolecarboxylate + L-Aspartate <=> ADP + Orthophosphate + 1-(5'-Phosphoribosyl)-5-amino-4-(N-succinocarboxamide)-imidazole (R04591, EC 6.3.2.6). Catalysed by phosphoribosylaminoimidazole-succinocarboxamide synthase: purC (ECO26_3522).
  1-(5'-Phosphoribosyl)-5-amino-4-(N-succinocarboxamide)-imidazole <=> 1-(5'-Phosphoribosyl)-5-amino-4-imidazolecarboxamide. 1-(5'-Phosphoribosyl)-5-amino-4-(N-succinocarboxamide)-imidazole <=> Fumarate + 1-(5'-Phosphoribosyl)-5-amino-4-imidazolecarboxamide (R04559, EC 4.3.2.2). Catalysed by adenylosuccinate lyase: purB (ECO26_1665).
  1-(5'-Phosphoribosyl)-5-amino-4-imidazolecarboxamide <=> 1-(5'-Phosphoribosyl)-5-formamido-4-imidazolecarboxamide. 10-Formyltetrahydrofolate + 1-(5'-Phosphoribosyl)-5-amino-4-imidazolecarboxamide <=> Tetrahydrofolate + 1-(5'-Phosphoribosyl)-5-formamido-4-imidazolecarboxamide (R04560, EC 2.1.2.3). Catalysed by phosphoribosylaminoimidazolecarboxamide formyltransferase / IMP cyclohydrolase: purH.
  5'-Phosphoribosylglycinamide <=> 5'-Phosphoribosyl-N-formylglycinamide. Formate + ATP + 5'-Phosphoribosylglycinamide <=> ADP + Orthophosphate + 5'-Phosphoribosyl-N-formylglycinamide (R06974, EC 6.3.1.21). Catalysed by phosphoribosylglycinamide formyltransferase 2: purT (ECO26_2687).
  (2S,3S)-3-Hydroxy-2-methylbutanoyl-CoA <=> 2-Methylacetoacetyl-CoA. (2S,3S)-3-Hydroxy-2-methylbutanoyl-CoA + NAD+ <=> 2-Methylacetoacetyl-CoA + NADH + H+ (R04203, EC 1.1.1.35). Catalysed by 3-hydroxyacyl-CoA dehydrogenase / enoyl-CoA hydratase / 3-hydroxybutyryl-CoA epimerase: yfcX; 3-hydroxyacyl-CoA dehydrogenase / enoyl-CoA hydratase / 3-hydroxybutyryl-CoA epimerase / enoyl-CoA isomerase: fadB.
  (2S,3S)-3-Hydroxy-2-methylbutanoyl-CoA <=> 2-Methylbut-2-enoyl-CoA. (2S,3S)-3-Hydroxy-2-methylbutanoyl-CoA <=> 2-Methylbut-2-enoyl-CoA + H2O (R04204, EC 4.2.1.17). Catalysed by enoyl-CoA hydratase: paaF; 3-hydroxyacyl-CoA dehydrogenase / enoyl-CoA hydratase / 3-hydroxybutyryl-CoA epimerase: yfcX; 3-hydroxyacyl-CoA dehydrogenase / enoyl-CoA hydratase / 3-hydroxybutyryl-CoA epimerase / enoyl-CoA isomerase: fadB.
  2-Octaprenyl-6-methoxy-1,4-benzoquinone <=> 2-Octaprenyl-3-methyl-6-methoxy-1,4-benzoquinone. 2-Octaprenyl-6-methoxy-1,4-benzoquinone + S-Adenosyl-L-methionine <=> 2-Octaprenyl-3-methyl-6-methoxy-1,4-benzoquinone + S-Adenosyl-L-homocysteine (R04990). Catalysed by demethylmenaquinone methyltransferase / 2-methoxy-6-polyprenyl-1,4-benzoquinol methylase: ubiE.
  2-Octaprenyl-3-methyl-5-hydroxy-6-methoxy-1,4-benzoquinone <=> Ubiquinone-8. 2-Octaprenyl-3-methyl-5-hydroxy-6-methoxy-1,4-benzoquinone + S-Adenosyl-L-methionine <=> Ubiquinone-8 + S-Adenosyl-L-homocysteine (R05614, EC 2.1.1.64). Catalysed by 2-polyprenyl-6-hydroxyphenyl methylase / 3-demethylubiquinone-9 3-methyltransferase: ubiG.
  Links Sinigrin and Sinigrin-6-phosphate. Sinigrin + Protein N(pi)-phospho-L-histidine <=> Sinigrin-6-phosphate + Protein histidine (R13791, EC 2.7.1.-). Catalysed by beta-glucoside PTS system EIICBA component: bglF (ECO26_4860).
  UDP-glucose <=> D-Glucose 1-phosphate. UTP + D-Glucose 1-phosphate <=> Diphosphate + UDP-glucose (R00289, EC 2.7.7.9). Catalysed by UTP--glucose-1-phosphate uridylyltransferase: galU (ECO26_1748), galF (ECO26_2953).
  D-Fructose <=> D-Fructose 6-phosphate. ATP + D-Fructose <=> ADP + D-Fructose 6-phosphate (R00760, EC 2.7.1.4). Catalysed by fructokinase: mak (ECO26_0427), ECO26_3422.
  Sucrose <=> D-Fructose. Sucrose + H2O <=> D-Fructose + D-Glucose (R00801, EC 3.2.1.20, 3.2.1.26). Catalysed by alpha-glucosidase: malZ (ECO26_0435); beta-fructofuranosidase: ECO26_3423.
  UDP-glucose <=> alpha,alpha'-Trehalose 6-phosphate. UDP-glucose + alpha-D-Glucose 6-phosphate <=> UDP + alpha,alpha'-Trehalose 6-phosphate (R02737, EC 2.4.1.15). Catalysed by trehalose 6-phosphate synthase: otsA (ECO26_2746).
  alpha,alpha'-Trehalose 6-phosphate <=> alpha,alpha-Trehalose. alpha,alpha'-Trehalose 6-phosphate + H2O <=> alpha,alpha-Trehalose + Orthophosphate (R02778, EC 3.1.3.12). Catalysed by trehalose 6-phosphate phosphatase: otsB (ECO26_2747).
  Enzyme N6-(dihydrolipoyl)lysine + NAD+ <=> Enzyme N6-(lipoyl)lysine + NADH + H+ (R07618, EC 1.8.1.4). Catalysed by dihydrolipoyl dehydrogenase: lpd.
  Sinigrin-6-phosphate + H2O <=> Allyl isothiocyanate + Sulfate + D-Glucose 6-phosphate (R13792, EC 3.2.1.86). Catalysed by 6-phospho-beta-glucosidase: ECO26_2135, ascB (ECO26_3779), bglA (ECO26_3990), bglB (ECO26_4861).

Other genes on the map:
  glpE (ECO26_4512): thiosulfate:cyanide sulfurtransferase [K02439; EC 2.8.1.1]
  plsX (ECO26_1423): fatty acid/phospholipid synthesis protein PlsX [K03621; EC 2.3.1.274]
  yhbT (ECO26_4262): predicted lipid carrier protein [K24843]

Modules complete in this genome:
  Valine/isoleucine biosynthesis, pyruvate => valine / 2-oxobutanoate => isoleucine (M00019)
  Cysteine biosynthesis, serine => cysteine (M00021)
  Shikimate pathway, phosphoenolpyruvate + erythrose-4P => chorismate (M00022)
  Tryptophan biosynthesis, chorismate => tryptophan (M00023)
  Phenylalanine biosynthesis, chorismate => phenylpyruvate => phenylalanine (M00024)
  Riboflavin biosynthesis, plants and bacteria, GTP => riboflavin/FMN/FAD (M00125)
  C10-C20 isoprenoid biosynthesis, bacteria (M00364)
  Histidine biosynthesis, PRPP => histidine (M00026)
  Glyoxylate cycle (M00012)
  Menaquinone biosynthesis, chorismate (+ polyprenyl-PP) => menaquinol (M00116)
  Ubiquinone biosynthesis, prokaryotes, chorismate (+ polyprenyl-PP) => ubiquinol (M00117)
  Pantothenate biosynthesis, valine/L-aspartate => pantothenate (M00119)
  Threonine biosynthesis, aspartate => homoserine => threonine (M00018)
  Heme biosynthesis, plants and bacteria, glutamate => heme (M00121)
  C5 isoprenoid biosynthesis, non-mevalonate pathway (M00096)
  Leucine biosynthesis, 2-oxoisovalerate => 2-oxoisocaproate (M00432)
  Siroheme biosynthesis, glutamyl-tRNA => siroheme (M00846)
  dTDP-L-Rha biosynthesis, Glc-1P => dTDP-L-Rha (M00793)
  Aerobactin biosynthesis, lysine => aerobactin (M00918)
  Ubiquinone biosynthesis, O2-independent, prokaryotes, chorismate (+ polyprenyl-PP) => ubiquinol (M00989)
